One subsystem of ecModel_batch_curated (Yeast-Species-GEMs, ec_yHMPu5000034710_Kluyveromyces_dobzhanskii_GEM), a genome-scale metabolic model of an organism that the file does not name: 41 reactions and 18 genes.

- acetaldehyde + H2O + NAD => acetate + 2 H+ + NADH in the mitochondrion. aldehyde dehydrogenase (acetylaldehyde, NAD) (EC 1.2.1.5), encoded by A0A0A8L867_9SACH or A0A0A8L498_9SACH or A0A0A8L7U3_9SACH.
- acetaldehyde + H2O + NADP(+) => acetate + 2 H+ + NADPH in the mitochondrion. aldehyde dehydrogenase (acetylaldehyde, NADP) (EC 1.2.1.5), encoded by A0A0A8L867_9SACH or A0A0A8L498_9SACH or A0A0A8L7U3_9SACH.
- H2O + indol-3-ylacetaldehyde + NAD => 2 H+ + indole-3-acetate + NADH in the mitochondrion. aldehyde dehydrogenase (indole-3-acetaldehyde, NAD) (EC 1.2.1.5), encoded by A0A0A8L867_9SACH or A0A0A8L498_9SACH or A0A0A8L7U3_9SACH.
- H2O + indol-3-ylacetaldehyde + NADP(+) => 2 H+ + indole-3-acetate + NADPH in the mitochondrion. aldehyde dehydrogenase (indole-3-acetaldehyde, NADP) (EC 1.2.1.5), encoded by A0A0A8L867_9SACH or A0A0A8L498_9SACH or A0A0A8L7U3_9SACH.
- 4-aminobutanal + H2O + NAD => gamma-aminobutyrate + 2 H+ + NADH in the mitochondrion. Aminobutyraldehyde dehydrogenase (EC 1.2.1.5), encoded by A0A0A8L867_9SACH or A0A0A8L498_9SACH or A0A0A8L7U3_9SACH.
- cytosine + H+ + H2O => ammonium + uracil in the cytoplasm. cytosine deaminase (EC 3.5.4.1), encoded by A0A0A8L2S6_9SACH.
- H2O + N(1)-acetylspermine + oxygen => 3-aminopropanal + hydrogen peroxide + N(1)-acetylspermidine in the cytoplasm. poylamine oxidase (EC 1.5.3.17), encoded by A0A0A8L642_9SACH or A0A0A8L642_9SACH.
- H2O + N(1)-acetylspermidine + oxygen => 3-aminopropanal + hydrogen peroxide + N-acetylputrescine in the cytoplasm. polyamine oxidase (EC 1.5.3.17), encoded by A0A0A8L642_9SACH or A0A0A8L642_9SACH.
- H+ + S-adenosyl-L-methionine + 0.0001634 prot_A0A0A8L2A9 => CO2 + S-adenosylmethioninamine in the cytoplasm. adenosylmethionine decarboxylase (No1), encoded by A0A0A8L2A9_9SACH.
- putrescine + S-adenosylmethioninamine => 5'-S-methyl-5'-thioadenosine + H+ + spermidine in the cytoplasm. spermidine synthase (EC 2.5.1.16), encoded by A0A0A8L0P5_9SACH.
- S-adenosylmethioninamine + spermidine => 5'-S-methyl-5'-thioadenosine + H+ + spermine in the cytoplasm. spermine synthase (EC 2.5.1.22), encoded by A0A0A8L734_9SACH.
- H2O + oxygen + spermine => 3-aminopropanal + hydrogen peroxide + spermidine in the cytoplasm. poylamine oxidase (EC 1.5.3.17), encoded by A0A0A8L642_9SACH or A0A0A8L642_9SACH.
- H2O + L-arginine + 5.1728e-07 prot_A0A0A8LAL4 => ornithine + urea in the cytoplasm. arginase (No1), encoded by A0A0A8LAL4_9SACH.
- H+ + ornithine => CO2 + putrescine in the cytoplasm. ornithine decarboxylase (EC 4.1.1.17), encoded by A0A0A8L1L6_9SACH.
- 2-oxoglutarate + ornithine + 6.4599e-05 prot_A0A0A8L256 => L-glutamate + L-glutamic 5-semialdehyde in the cytoplasm. ornithine transaminase (No1), encoded by A0A0A8L256_9SACH.
- ATP + L-glutamate => ADP + L-gamma-glutamyl phosphate in the cytoplasm. glutamate 5-kinase (EC 2.7.2.11), encoded by A0A0A8L2B4_9SACH.
- H+ + L-gamma-glutamyl phosphate + NADPH => L-glutamic 5-semialdehyde + NADP(+) + phosphate in the cytoplasm. glutamate-5-semialdehyde dehydrogenase (EC 1.2.1.41), encoded by A0A0A8LAR8_9SACH.
- acetaldehyde + H2O + NADP(+) => acetate + 2 H+ + NADPH in the cytoplasm. aldehyde dehydrogenase (acetaldehyde, NADP) (EC 1.2.1.4), encoded by A0A0A8L867_9SACH or A0A0A8L498_9SACH or A0A0A8L7U3_9SACH.
- H2O + indol-3-ylacetaldehyde + NADP(+) => 2 H+ + indole-3-acetate + NADPH in the cytoplasm. aldehyde dehydrogenase (indole-3-acetaldehyde, NADP) (EC 1.2.1.4), encoded by A0A0A8L867_9SACH or A0A0A8L498_9SACH or A0A0A8L7U3_9SACH.
- L-glutamate + oxaloacetate => pmet_r_0216_REV in the cytoplasm. aspartate transaminase (reversible) (arm), encoded by A0A0A8LBA8_9SACH or A0A0A8LCR1_9SACH.
- 4.8393e-07 prot_A0A0A8LBA8 + pmet_r_0216_REV => 2-oxoglutarate + L-aspartate in the cytoplasm. aspartate transaminase (reversible) (No1), encoded by A0A0A8LBA8_9SACH.
- 2-oxoglutarate + erythro-4-hydroxy-L-glutamic acid => 4-hydroxy-2-oxoglutarate + L-glutamate in the cytoplasm. L-erythro-4-hydroxyglutamate:2-oxoglutarate aminotransferase (EC 2.6.1.1), encoded by A0A0A8LBA8_9SACH.
- 2-oxoglutarate + L-aspartate => pmet_r_0216 in the cytoplasm. aspartate transaminase (arm), encoded by A0A0A8LBA8_9SACH or A0A0A8LCR1_9SACH.
- pmet_r_0216 + 8.6266e-07 prot_A0A0A8LBA8 => L-glutamate + oxaloacetate in the cytoplasm. aspartate transaminase (No1), encoded by A0A0A8LBA8_9SACH.
- pmet_r_0216 + 8.6266e-07 prot_A0A0A8LCR1 => L-glutamate + oxaloacetate in the cytoplasm. aspartate transaminase (No2), encoded by A0A0A8LCR1_9SACH.
- 4.8393e-07 prot_A0A0A8LCR1 + pmet_r_0216_REV => 2-oxoglutarate + L-aspartate in the cytoplasm. aspartate transaminase (reversible) (No2), encoded by A0A0A8LCR1_9SACH.
- 1-pyrroline-3-hydroxy-5-carboxylic acid + 2 H+ + NADPH + 4.0026e-07 prot_A0A0A8L4I0 => L-proline + NADP(+) in the cytoplasm. L-hydroxyproline reductase (NADP) (No1), encoded by A0A0A8L4I0_9SACH.
- FAD [mitochondrion] + L-proline [mitochondrion] + 0.00015319 prot_A0A0A8L527 [cytoplasm] => 1-pyrroline-5-carboxylate [mitochondrion] + FADH2 [mitochondrion]. proline oxidase (NAD) (No1), encoded by A0A0A8L527_9SACH.
- 1-pyrroline-5-carboxylate [mitochondrion] + 2 H2O [mitochondrion] + NAD [mitochondrion] + 0.00018519 prot_A0A0A8L4N4 [cytoplasm] => H+ [mitochondrion] + L-glutamate [mitochondrion] + NADH [mitochondrion]. 1-pyrroline-5-carboxylate dehydrogenase (No1), encoded by A0A0A8L4N4_9SACH.
- L-glutamate [mitochondrion] + oxaloacetate [mitochondrion] + 4.8393e-07 prot_A0A0A8LCR1 [cytoplasm] => 2-oxoglutarate [mitochondrion] + L-aspartate [mitochondrion]. aspartate transaminase (No1), encoded by A0A0A8LCR1_9SACH.
- 2-oxoglutarate [mitochondrion] + erythro-4-hydroxy-L-glutamic acid [mitochondrion] + 8.6266e-07 prot_A0A0A8LCR1 [cytoplasm] => 4-hydroxy-2-oxoglutarate [mitochondrion] + L-glutamate [mitochondrion]. L-erythro-4-hydroxyglutamate:2-oxoglutarate aminotransferase (No1), encoded by A0A0A8LCR1_9SACH.
- H+ [mitochondrion] + L-glutamate [mitochondrion] + NADH [mitochondrion] + 0.00018519 prot_A0A0A8L4N4 [cytoplasm] => 1-pyrroline-5-carboxylate [mitochondrion] + 2 H2O [mitochondrion] + NAD [mitochondrion]. 1-pyrroline-5-carboxylate dehydrogenase (reversible) (No1), encoded by A0A0A8L4N4_9SACH.
- 1-pyrroline-5-carboxylate + 2 H+ + NADPH + 4.0026e-07 prot_A0A0A8L4I0 => L-proline + NADP(+) in the cytoplasm. pyrroline-5-carboxylate reductase (No1), encoded by A0A0A8L4I0_9SACH.
- 2-oxoglutarate + L-aspartate => L-glutamate + oxaloacetate in the peroxisome. aspartate transaminase (EC 2.6.1.1), encoded by A0A0A8LBA8_9SACH.
- 3-(4-hydroxyphenyl)pyruvate + L-glutamate => 2-oxoglutarate + L-tyrosine in the peroxisome. tyrosine transaminase (EC 2.6.1.1), encoded by A0A0A8LBA8_9SACH.
- 2-oxoglutarate + erythro-4-hydroxy-L-glutamic acid => 4-hydroxy-2-oxoglutarate + L-glutamate in the peroxisome. L-erythro-4-hydroxyglutamate:2-oxoglutarate aminotransferase (EC 2.6.1.1), encoded by A0A0A8LBA8_9SACH.
- L-glutamate + oxaloacetate => 2-oxoglutarate + L-aspartate in the peroxisome. aspartate transaminase (reversible) (EC 2.6.1.1), encoded by A0A0A8LBA8_9SACH.
- 1-pyrroline-3-hydroxy-5-carboxylic acid [mitochondrion] + 2 H2O [mitochondrion] + NAD [mitochondrion] + 0.00018519 prot_A0A0A8L4N4 [cytoplasm] => erythro-4-hydroxy-L-glutamic acid [mitochondrion] + H+ [mitochondrion] + NADH [mitochondrion]. L-1-pyrroline-3-hydroxy-5-carboxylate dehydrogenase (No1), encoded by A0A0A8L4N4_9SACH.
- erythro-4-hydroxy-L-glutamic acid [mitochondrion] + H+ [mitochondrion] + NADH [mitochondrion] + 0.00018519 prot_A0A0A8L4N4 [cytoplasm] => 1-pyrroline-3-hydroxy-5-carboxylic acid [mitochondrion] + 2 H2O [mitochondrion] + NAD [mitochondrion]. L-1-pyrroline-3-hydroxy-5-carboxylate dehydrogenase (reversible) (No1), encoded by A0A0A8L4N4_9SACH.
- erythro-4-hydroxy-L-glutamic acid [mitochondrion] + 2 H+ [mitochondrion] + NADH [mitochondrion] + 0.00018519 prot_A0A0A8L4N4 [cytoplasm] => H2O [mitochondrion] + L-4-hydroxyglutamic semialdehyde [mitochondrion] + NAD [mitochondrion]. L-4-hydroxyglutamate semialdehyde dehydrogenase (reversible) (No1), encoded by A0A0A8L4N4_9SACH.
- H2O [mitochondrion] + L-4-hydroxyglutamic semialdehyde [mitochondrion] + NAD [mitochondrion] + 0.00018519 prot_A0A0A8L4N4 [cytoplasm] => erythro-4-hydroxy-L-glutamic acid [mitochondrion] + 2 H+ [mitochondrion] + NADH [mitochondrion]. L-4-hydroxyglutamate semialdehyde dehydrogenase (No1), encoded by A0A0A8L4N4_9SACH.

Subsystem: Arginine and proline metabolism